Cardiolipin Biosynthesis CL(22:5(4Z,7Z,10Z,13Z,16Z)/18:0/18:2(9Z,12Z)/16:1(9Z)) (SMP0238943)

Organism: Homo sapiens
Category: Metabolite Pathway / Metabolic

Description:
Cardiolipin (CL) is an important component of the inner mitochondrial membrane where it constitutes about 20% of the total lipid composition. It is essential for the optimal function of numerous enzymes that are involved in mitochondrial energy metabolism (Wikipedia). Cardiolipin biosynthesis occurs mainly in the mitochondria, but there also exists an alternative synthesis route for CDP-diacylglycerol that takes place in the endoplasmic reticulum. This second route may supplement this pathway. All membrane-localized enzymes are coloured dark green in the image. First, dihydroxyacetone phosphate (or glycerone phosphate) from glycolysis is used by the cytosolic enzyme glycerol-3-phosphate dehydrogenase [NAD(+)] to synthesize sn-glycerol 3-phosphate. Second, the mitochondrial outer membrane enzyme glycerol-3-phosphate acyltransferase esterifies an acyl-group to the sn-1 position of sn-glycerol 3-phosphate to form 1-acyl-sn-glycerol 3-phosphate (lysophosphatidic acid or LPA). Third, the enzyme 1-acyl-sn-glycerol-3-phosphate acyltransferase converts LPA into phosphatidic acid (PA or 1,2-diacyl-sn-glycerol 3-phosphate) by esterifying an acyl-group to the sn-2 position of the glycerol backbone. PA is then transferred to the inner mitochondrial membrane to continue cardiolipin synthesis. Fourth, magnesium-dependent phosphatidate cytidylyltransferase catalyzes the conversion of PA into CDP-diacylglycerol. Fifth, CDP-diacylglycerol--glycerol-3-phosphate 3-phosphatidyltransferase synthesizes phosphatidylglycerophosphate (PGP). Sixth, phosphatidylglycerophosphatase and protein-tyrosine phosphatase dephosphorylates PGP to form phosphatidylglycerol (PG). Last, cardiolipin synthase catalyzes the synthesis of cardiolipin by transferring a phosphatidyl group from a second CDP-diacylglycerol to PG. It requires a divalent metal cation cofactor.

Reactions among these elements:
1. Dihydroxyacetone phosphate + NADH => Glycerol 3-phosphate + NAD; enzyme: Glycerol-3-phosphate dehydrogenase [NAD(+)], cytoplasmic (GPD1)
2. Osbondoyl-CoA + Glycerol 3-phosphate => Coenzyme A + LysoPA(22:5(4Z,7Z,10Z,13Z,16Z)/0:0); enzyme: Glycerol-3-phosphate acyltransferase (GPAM)
3. LysoPA(22:5(4Z,7Z,10Z,13Z,16Z)/0:0) + Stearoyl-CoA => PA(22:5(4Z,7Z,10Z,13Z,16Z)/18:0) + Coenzyme A; enzyme: 1-Acyl-sn-glycerol-3-phosphate acyltransferase epsilon (AGPAT5)
4. Cytidine triphosphate + PA(22:5(4Z,7Z,10Z,13Z,16Z)/18:0) => Pyrophosphate + CDP-DG(22:5(4Z,7Z,10Z,13Z,16Z)/18:0); enzyme: Phosphatidate cytidylyltransferase 2 (CDS2)
5. CDP-DG(22:5(4Z,7Z,10Z,13Z,16Z)/18:0) + Glycerol 3-phosphate => PGP(22:5(4Z,7Z,10Z,13Z,16Z)/18:0) + Cytidine monophosphate; enzyme: CDP-diacylglycerol--glycerol-3-phosphate 3-phosphatidyltransferase, mitochondrial (PGS1)

Proteins:
Glycerol-3-phosphate dehydrogenase [NAD(+)], cytoplasmic (GPD1, P21695); 1-Acyl-sn-glycerol-3-phosphate acyltransferase epsilon (AGPAT5, Q9NUQ2); Phosphatidate cytidylyltransferase 2 (CDS2, O95674); CDP-diacylglycerol--glycerol-3-phosphate 3-phosphatidyltransferase, mitochondrial (PGS1, Q32NB8); Phosphatidylglycerophosphatase and protein-tyrosine phosphatase 1 (PTPMT1, Q8WUK0); Cardiolipin synthase (CRLS1, Q9UJA2); Glycerol-3-phosphate acyltransferase

Genes in the diagram:
GPAM

Metabolites:
CDP-DG(18:2(9Z,12Z)/16:1(9Z)); CDP-DG(22:5(4Z,7Z,10Z,13Z,16Z)/18:0); Coenzyme A; Cytidine monophosphate; Cytidine triphosphate; Dihydroxyacetone phosphate; Glycerol 3-phosphate; Hydrogen Ion; LysoPA(22:5(4Z,7Z,10Z,13Z,16Z)/0:0); NAD; NADH; Osbondoyl-CoA; PA(22:5(4Z,7Z,10Z,13Z,16Z)/18:0); PG(16:0/16:0); PGP(22:5(4Z,7Z,10Z,13Z,16Z)/18:0); Phosphate; Pyrophosphate; Stearoyl-CoA; Water

References:
PMID 16678169, PMID 21173190, PMID 22409430, PMID 18238778, PMID 16460752, PMID 24549054, PMID 7772607, PMID 14702039, PMID 17974005